# Biotin metabolism - Synechococcus sp. NIES-970
KEGG pathway synn00780
Organism: Synechococcus sp. NIES-970 (Prokaryotes > Bacteria > Cyanobacteriota > Picosynechococcus)
Derived from the reference map by orthology, which does not show that the pathway is active here.
Only part of this genome's gene assignments is listed here.
Class: Metabolism > Metabolism of cofactors and vitamins

Biotin (vitamin H or vitamin B7) is the essential cofactor of biotin-dependent carboxylases, such as pyruvate carboxylase and acetyl-CoA carboxylase. Mammals cannot synthesize biotin, while in bacteria, fungi, and plants it is synthesized from pimelate thioester through different pathways. In E. coli and many organisms, pimelate thioester is derived from malonyl-ACP. The pathway starts with the methylation to malonyl-ACP methyl ester, followed by the fatty acid chain elongation cycle to form pimeloyl-ACP methyl ester, which is then demethylated to form pimeloyl-ACP. Pimeloyl-ACP is converted to biotin through the final four steps in the biotin bicyclic ring assembly, which are conserved among biotin-producing organisms. In B. subtilis, biotin is derived from pimeloyl-ACP formed by oxidative cleavage of long-chain acyl-ACPs. Some bacteria synthesize biotin from pimeloyl-CoA derived from pimelate. Biotin is covalently attached to biotin-dependent carboxylase by biotin protein ligase, also known as holocarboxylase synthase in mammals, to form an active holocarboxylase. After degradation of the biotinylated carboxylase into biocytin, it is further degraded by biotinidase to release free biotin, which is recycled in holocarboxylase synthesis. Biotin is catabolized by beta-oxidation of the valeric acid side chain or oxidation of sulfur in the heterocyclic ring.

Biotin biosynthesis, BioU pathway, pimeloyl-ACP/CoA => biotin (module M00950, complete in this genome):
(1) Pimeloyl-[acyl-carrier protein] => 8-Amino-7-oxononanoate. Pimeloyl-[acyl-carrier protein] + L-Alanine <=> 8-Amino-7-oxononanoate + Acyl-carrier protein + CO2 (R10124, EC 2.3.1.47). Catalysed by 8-amino-7-oxononanoate synthase: bioF (NIES970_14930).
(2) New starting compound: Pimeloyl-CoA => 8-Amino-7-oxononanoate. Pimeloyl-CoA + L-Alanine <=> 8-Amino-7-oxononanoate + CoA + CO2 (R03210, EC 2.3.1.47). Catalysed by 8-amino-7-oxononanoate synthase: bioF.
(3) 8-Amino-7-oxononanoate => 8-Amino-7-(carboxyamino)nonanoate. 8-Amino-7-oxononanoate + Protein lysine + CO2 <=> 8-Amino-7-(carboxyamino)nonanoate + [Protein]-(S)-2-amino-6-oxohexanoate (R12935, EC 2.6.1.121). Catalysed by 8-amino-7-oxononanoate carboxylating dehydrogenase: NIES970_23540.
(4) 8-Amino-7-(carboxyamino)nonanoate => Dethiobiotin. 8-Amino-7-(carboxyamino)nonanoate + ATP <=> Dethiobiotin + ADP + Orthophosphate (R12934, EC 6.3.3.3). Catalysed by dethiobiotin synthetase: bioD (NIES970_04200).
(5) Dethiobiotin => Biotin. Dethiobiotin + Sulfur donor + 2 S-Adenosyl-L-methionine + 2 e- + 2 H+ <=> Biotin + 2 L-Methionine + 2 5'-Deoxyadenosine (R01078, EC 2.8.1.6). Catalysed by biotin synthase: bioB (NIES970_08690).

Pimeloyl-ACP biosynthesis, BioC-BioH pathway, malonyl-ACP => pimeloyl-ACP (module M00572, partly present):
(1) Malonyl-[acyl-carrier protein] => Malonyl-[acp] methyl ester. Reaction R09543.
(2) Malonyl-[acp] methyl ester => 3-Ketoglutaryl-[acp] methyl ester. Malonyl-[acp] methyl ester + Malonyl-[acyl-carrier protein] <=> 3-Ketoglutaryl-[acp] methyl ester + CO2 + Acyl-carrier protein (R10115, EC 2.3.1.179). Catalysed by 3-oxoacyl-[acyl-carrier-protein] synthase II: fabF (NIES970_09590), fabB (NIES970_12380).
(3) 3-Ketoglutaryl-[acp] methyl ester => 3-Hydroxyglutaryl-[acp] methyl ester. 3-Ketoglutaryl-[acp] methyl ester + NADPH + H+ <=> 3-Hydroxyglutaryl-[acp] methyl ester + NADP+ (R10116, EC 1.1.1.100). Catalysed by 3-oxoacyl-[acyl-carrier protein] reductase: fabG (NIES970_05350).
(4) 3-Hydroxyglutaryl-[acp] methyl ester => Enoylglutaryl-[acp] methyl ester. 3-Hydroxyglutaryl-[acp] methyl ester <=> Enoylglutaryl-[acp] methyl ester + H2O (R10117, EC 4.2.1.59). Catalysed by 3-hydroxyacyl-[acyl-carrier-protein] dehydratase: fabZ (NIES970_27060).
(5) Enoylglutaryl-[acp] methyl ester => Glutaryl-[acp] methyl ester. Enoylglutaryl-[acp] methyl ester + NADPH + H+ <=> Glutaryl-[acp] methyl ester + NADP+ (R10118, EC 1.3.1.10). Catalysed by enoyl-[acyl-carrier protein] reductase I: envM (NIES970_16360).
(6) Glutaryl-[acp] methyl ester => 3-Ketopimeloyl-[acp] methyl ester. Glutaryl-[acp] methyl ester + Malonyl-[acyl-carrier protein] <=> 3-Ketopimeloyl-[acp] methyl ester + CO2 + Acyl-carrier protein (R10119, EC 2.3.1.179). Catalysed by 3-oxoacyl-[acyl-carrier-protein] synthase II: fabF, fabB.
(7) 3-Ketopimeloyl-[acp] methyl ester => 3-Hydroxypimeloyl-[acp] methyl ester. 3-Ketopimeloyl-[acp] methyl ester + NADPH + H+ <=> 3-Hydroxypimeloyl-[acp] methyl ester + NADP+ (R10120, EC 1.1.1.100). Catalysed by 3-oxoacyl-[acyl-carrier protein] reductase: fabG.
(8) 3-Hydroxypimeloyl-[acp] methyl ester => Enoylpimeloyl-[acp] methyl ester. 3-Hydroxypimeloyl-[acp] methyl ester <=> Enoylpimeloyl-[acp] methyl ester + H2O (R10121, EC 4.2.1.59). Catalysed by 3-hydroxyacyl-[acyl-carrier-protein] dehydratase: fabZ.
(9) Enoylpimeloyl-[acp] methyl ester => Pimeloyl-[acyl-carrier protein] methyl ester. Enoylpimeloyl-[acp] methyl ester + NADPH + H+ <=> Pimeloyl-[acyl-carrier protein] methyl ester + NADP+ (R10122, EC 1.3.1.10). Catalysed by enoyl-[acyl-carrier protein] reductase I: envM.
(10) Pimeloyl-[acyl-carrier protein] methyl ester => Pimeloyl-[acyl-carrier protein]. Reaction R09725.

Further reactions:
* 7,8-Diaminononanoate => Dethiobiotin. ATP + 7,8-Diaminononanoate + CO2 <=> ADP + Orthophosphate + Dethiobiotin (R03182, EC 6.3.3.3). Catalysed by dethiobiotin synthetase: bioD.
* Biotin => Biotinyl-5'-AMP. ATP + Biotin <=> Diphosphate + Biotinyl-5'-AMP (R01074, EC 6.3.4.15). Catalysed by BirA family transcriptional regulator, biotin operon repressor / biotin---[acetyl-CoA-carboxylase] ligase: birA (NIES970_03580).
* Biotinyl-5'-AMP => Holo-[carboxylase]. Biotinyl-5'-AMP + Apo-[carboxylase] <=> AMP + Holo-[carboxylase] (R05145, EC 6.3.4.15). Catalysed by BirA family transcriptional regulator, biotin operon repressor / biotin---[acetyl-CoA-carboxylase] ligase: birA.

Modules complete in this genome:
* Biotin biosynthesis, BioU pathway, pimeloyl-ACP/CoA => biotin (M00950)
